Biotin metabolism in Ehrlichia chaffeensis str. Osceola
Subsystem of 1249654.3 (emmamglass/PATHGENN), a genome-scale metabolic model of Ehrlichia chaffeensis str. Osceola. It holds 6 reactions and 7 genes.
The model file names no subsystems; reactions are grouped by the subsystem or pathway that their identifiers have in BiGG, VMH, KEGG or MetaCyc, so a group may be only a fragment of its pathway.
The model names genes by KEGG entries, such as psal:PSLF89_480. These are probably homologs, not this organism's own genes.

- S-Adenosyl-L-methionine + Malonyl-CoA <-> Malonyl-CoA methyl ester + S-Adenosyl-homocysteine in the cytosol. S-Adenosyl-L-Methionine:Malonyl-Coa O-Methyltransferase (EC 2.1.1.197), encoded by psal:PSLF89_480 or ech:ECH_0035.
- BIOT + ATP -> Biotinyl-5-AMP + PPi in the cytosol. Biotin:CoA ligase (AMP-forming) (EC 6.2.1.11, 6.3.4.10, 6.3.4.11), encoded by echs:ECHOSC_0763.
- Apo-[carboxylase] + Biotinyl-5-AMP <-> Holo-[carboxylase] + AMP + 2 H+ in the cytosol. Biotinyl-5'-AMP:apo-[carboxylase] ligase (AMP-forming) (EC 6.3.4.10, 6.3.4.11, 6.3.4.15), encoded by echs:ECHOSC_0763.
- L-Alanine + Pimeloyl-CoA + H+ <-> 8-Amino-7-oxononanoate + CoA + CO2 in the cytosol. 6-Carboxyhexanoyl-Coa:L-Alanine C-Carboxyhexanoyltransferase (Decarboxylating) (EC 2.3.1.47), encoded by ech:ECH_0950.
- S-Adenosyl-L-methionine + 8-Amino-7-oxononanoate <-> S-Adenosyl-4-methylthio-2-oxobutanoate + 7-8-Diaminononanoate in the cytosol. 7,8-diaminonanoate transaminase (EC 2.6.1.62), encoded by ech:ECH_0666.
- 7-8-Diaminononanoate + ATP + CO2 -> Dethiobiotin + ADP + Phosphate + 3 H+ in the cytosol. 7,8-Diaminononanoate:carbon-dioxide cyclo-ligase (EC 6.3.3.3), encoded by echs:ECHOSC_0072 or sgl:SG1466.

Genes: psal:PSLF89_480, ech:ECH_0035, echs:ECHOSC_0072, sgl:SG1466, echs:ECHOSC_0763, ech:ECH_0950, ech:ECH_0666